Reactions with no subsystem in an organism or community that the file does not name
Subsystem of JX_bin_23_pep (JianfengLiu1/Biohydrogen_GEMs_iMeta), a genome-scale metabolic model of an organism or community that the file does not name. It holds 13 reactions and 4 genes.

- Chorismate + Ammonia -> Anthranilate + H2O + Pyruvate in the cytosol. Anthranilate synthase (NH3), no gene assigned.
- L-Asparagine + H2O -> L-Aspartate + H+ + Ammonia in the cytosol. L-asparaginase, encoded by JX_bin_23_GM000900.
- 0.000223 10-Formyltetrahydrofolate + 0.513689 L-Alanine + 0.000223 S-Adenosyl-L-methionine + 0.295792 L-Arginine + 0.241055 L-Asparagine + 0.241055 L-Aspartate + 54.1248 ATP + 0.005205 Calcium + 0.005205 Chloride + 0.000576 CoA + 0.0001 Co2+ + 0.133508 CTP + 0.000709 Copper + 0.09158 L-Cysteine + 0.026166 DATP + 0.027017 DCTP + 0.027017 DGTP + 0.026166 DTTP + 0.000223 FAD + 0.006715 Fe2+ + 0.007808 Iron (Fe3+) + 0.26316 L-Glutamine + 0.26316 L-Glutamate + 0.612638 Glycine + 0.215096 GTP + 48.6015 H2O + 0.094738 L-Histidine + 0.290529 L-Isoleucine + 0.195193 Potassium + 0.450531 L-Leucine + 0.343161 L-Lysine + 0.153686 L-Methionine + 0.008675 Magnesium + 0.000223 5,10-Methylenetetrahydrofolate + 0.000691 Manganese + 0.0001 Menaquinol 8 + 0.001831 NAD+ + 0.000447 NADP+ + 0.185265 L-Phenylalanine + 0.221055 L-Proline + 0.000223 Pyridoxal 5'-phosphate + 0.000223 Riboflavin C17H20N4O6 + 0.215792 L-Serine + 0.004338 Sulfate + 0.000223 5,6,7,8-Tetrahydrofolate + 0.000223 Thiamine diphosphate + 0.253687 L-Threonine + 0.056843 L-Tryptophan + 0.137896 L-Tyrosine + 0.1 Undecaprenyl-diphospho-N-acetylmuramoyl-(N-acetylglucosamine)-L-ala-D-glu-meso-2,6-diaminopimeloyl-D-ala-D-ala + 0.144104 UTP + 0.423162 L-Valine + 0.000341 Zinc -> 53.95 ADP + 53.95 H+ + 53.9457 Phosphate + 0.773903 Diphosphate in the cytosol. Biomass reaction, no gene assigned.
- ATP + L-Glutamate + Ammonia -> ADP + L-Glutamine + Phosphate in the cytosol. Glutamine synthetase, encoded by JX_bin_23_GM000958.
- 5-Formyltetrahydrofolate + H+ <-> H2O + 5,10-Methenyltetrahydrofolate in the cytosol. MTAM_1, no gene assigned.
- H+ + NADH + O2 -> Hydrogen peroxide + NAD+ in the cytosol. NADH oxidase (EC 1.6.3.1, 1.6.3.3), encoded by JX_bin_23_GM000069.
- GTP + Thymidine -> DTMP + GDP + H+ in the cytosol. Thymidine kinase GTPThymidine, encoded by JX_bin_23_GM000772.
- H2O + Urea -> CO2 + 2 Ammonia in the cytosol. Urease, no gene assigned.
- (S)-3-Methyl-2-oxopentanoate + L-Phenylalanine <-> L-Isoleucine + Phenylpyruvate in the cytosol. Aromatic amino acid aminotransferase phenylalanine, no gene assigned.
- 2-Amino-4-hydroxy-6-(erythro-1,2,3-trihydroxypropyl)dihydropteridine triphosphate + H2O -> 2 Amino 4 hydroxy 6 hydroxymethyl 7 8 dihydropteridine + Glycolaldehyde + Inorganic triphosphate in the cytosol. 6-pyruvoyl tetrahydro pterin synthase(2ahhmp forming), no gene assigned.
- L-Homoserine -> 2-Oxobutanoate + Ammonium in the cytosol. Homoserine deaminase (EC 4.4.1.1), no gene assigned.
- NADH <-> NAD+ in the cytosol. NADH, no gene assigned.
- NADPH <-> NADP+ in the cytosol. NADPH, no gene assigned.